One subsystem of Results_151006_Aerobic_0.25_iMM904_NADcorrected_1127_FTHFLm_Rintala_Aerobic (tlawrence3/Tasmanian-Devil), a genome-scale metabolic model of Saccharomyces cerevisiae S288C: 3 reactions and 3 genes.
The model file names no subsystems; reactions are grouped by the subsystem or pathway that their identifiers have in BiGG, VMH, KEGG or MetaCyc, so a group may be only a fragment of its pathway.

1. GTP cyclohydrolase II
   GTP + 3 H2O => 2 5 Diamino 6 hydroxy 4 5 phosphoribosylamino pyrimidine + Formate + 2 H + Diphosphate  (cytosol)
   Genes: RIB1 [YBL033C]

2. 2 5 diamino 6 ribosylamino 4 3H  pyrimidinone 5  phosphate reductase  nadph
   2 5 Diamino 6 hydroxy 4 5 phosphoribosylamino pyrimidine + H + Nicotinamide adenine dinucleotide phosphate reduced => 2 5 diamino 6 ribitylamino 4 3H pyrimidinone 5 phosphate + Nicotinamide adenine dinucleotide phosphate  (cytosol)
   Genes: RIB7 [YBR153W]

3. 2 5 diamino 6 ribitylamino 4 3H  pyrimidinone 5  phosphate deaminase
   2 5 diamino 6 ribitylamino 4 3H pyrimidinone 5 phosphate + H2O + H => 5 Amino 6 5 phosphoribitylamino uracil + Ammonium  (cytosol)
   Genes: RIB2 [YOL066C]

Genes: RIB7, RIB2, RIB1

Subsystem: Riboflavin metabolism